A KEGG organism pathway
Organism: Alistipes indistinctus (Prokaryotes > Bacteria > Bacteroidota > Alistipes) (part 6 of 6)
Derived from the reference map by orthology, which does not show that the pathway is active here.

Further reactions
- Galactitol <=> Galactitol 1-phosphate. Galactitol + Protein N(pi)-phospho-L-histidine <=> Galactitol 1-phosphate + Protein histidine (R05570, EC 2.7.1.200). Catalysed by galactitol PTS system EIIC component: AI2BBH_10740.
- D-Galactose <=> D-Tagatose (R13545, EC 5.3.1.4). Catalysed by L-arabinose isomerase: AI2BBH_15940.
- UDP-L-arabinose <=> UDP-L-arabinofuranose (R09009, EC 5.4.99.9). Catalysed by UDP-galactopyranose mutase: AI2BBH_09510.
- Lactose <=> alpha-D-Glucose + D-Galactose. Lactose + H2O <=> alpha-D-Glucose + D-Galactose (R01678, EC 3.2.1.23). Catalysed by beta-galactosidase: AI2BBH_01160, AI2BBH_06080, AI2BBH_15140, AI2BBH_16580.
- Raffinose <=> Sucrose. Raffinose + H2O <=> D-Galactose + Sucrose (R01103, EC 3.2.1.22). Catalysed by alpha-galactosidase: AI2BBH_01390, AI2BBH_03470, AI2BBH_23790.
- Melibiose <=> D-Glucose. Melibiose + H2O <=> D-Galactose + D-Glucose (R01101, EC 3.2.1.22). Catalysed by alpha-galactosidase: AI2BBH_01390, AI2BBH_03470, AI2BBH_23790.
- D-Gal alpha 1->6D-Gal alpha 1->6D-Glucose <=> D-Galactose. D-Gal alpha 1->6D-Gal alpha 1->6D-Glucose + H2O <=> D-Galactose + Melibiose (R05549, EC 3.2.1.22). Catalysed by alpha-galactosidase: AI2BBH_01390, AI2BBH_03470, AI2BBH_23790.
- Raffinose <=> Stachyose. Stachyose + H2O <=> Raffinose + D-Galactose (R03634, EC 3.2.1.22). Catalysed by alpha-galactosidase: AI2BBH_01390, AI2BBH_03470, AI2BBH_23790.
- sn-Glycerol 3-phosphate <=> Glycerone phosphate. sn-Glycerol 3-phosphate + NAD+ <=> Glycerone phosphate + NADH + H+ (R00842, EC 1.1.1.94). Catalysed by glycerol-3-phosphate dehydrogenase (NAD(P)+): AI2BBH_16410.
- sn-Glycerol 3-phosphate <=> Glycerone phosphate. sn-Glycerol 3-phosphate + NADP+ <=> Glycerone phosphate + NADPH + H+ (R00844, EC 1.1.1.94). Catalysed by glycerol-3-phosphate dehydrogenase (NAD(P)+): AI2BBH_16410.
- sn-Glycerol 3-phosphate <=> Glycerone phosphate. sn-Glycerol 3-phosphate + FAD <=> Glycerone phosphate + FADH2 (R00848, EC 1.1.5.3). Catalysed by glycerol-3-phosphate dehydrogenase: glpA (AI2BBH_01510).
- sn-Glycerol 3-phosphate <=> 1-Acyl-sn-glycerol 3-phosphate. Acyl phosphate + sn-Glycerol 3-phosphate <=> 1-Acyl-sn-glycerol 3-phosphate + Orthophosphate (R12241, EC 2.3.1.275). Catalysed by acyl phosphate:glycerol-3-phosphate acyltransferase: plsY (AI2BBH_17430).
- 1-Organyl-2-lyso-sn-glycero-3-phosphocholine <=> 1-Radyl-2-acyl-sn-glycero-3-phosphocholine. 1-Radyl-2-acyl-sn-glycero-3-phosphocholine + H2O <=> 1-Organyl-2-lyso-sn-glycero-3-phosphocholine + Carboxylate (R07387, EC 3.1.1.4). Catalysed by phospholipase A1/A2: pldA.
- 1,2-Diacyl-sn-glycerol <=> Phosphatidate. ATP + 1,2-Diacyl-sn-glycerol <=> ADP + Phosphatidate (R02240, EC 2.7.1.107). Catalysed by diacylglycerol kinase (ATP): AI2BBH_06120.
- N-Acetyl-D-glucosamine 6-phosphate <=> D-Glucosamine 6-phosphate. N-Acetyl-D-glucosamine 6-phosphate + H2O <=> D-Glucosamine 6-phosphate + Acetate (R02059, EC 3.5.1.25). Catalysed by N-acetylglucosamine-6-phosphate deacetylase: AI2BBH_12070.
- Ethylene glycol <=> Glycolaldehyde. Ethylene glycol + NAD+ <=> Glycolaldehyde + NADH + H+ (R01781, EC 1.1.1.77). Catalysed by lactaldehyde reductase: AI2BBH_18140.
- Taurocholate <=> Cholic acid. Taurocholate + H2O <=> Cholic acid + Taurine (R02797, EC 3.5.1.24). Catalysed by choloylglycine hydrolase: AI2BBH_10610, AI2BBH_19080.
- Glycocholate <=> Cholic acid. Glycocholate + H2O <=> Cholic acid + Glycine (R05835, EC 3.5.1.24). Catalysed by choloylglycine hydrolase: AI2BBH_10610, AI2BBH_19080.
- Lactosylceramide <=> Globotriaosylceramide. H2O + Globotriaosylceramide <=> D-Galactose + Lactosylceramide (R05961, EC 3.2.1.22). Catalysed by alpha-galactosidase: AI2BBH_01390, AI2BBH_03470, AI2BBH_23790.
- Globotriaosylceramide <=> Globoside. H2O + Globoside <=> N-Acetyl-D-galactosamine + Globotriaosylceramide (R05963, EC 3.2.1.52). Catalysed by hexosaminidase: AI2BBH_10150, AI2BBH_23470, AI2BBH_23540.
- GM3 <=> GM2. GM2 + H2O <=> GM3 + N-Acetyl-D-galactosamine (R06004, EC 3.2.1.52). Catalysed by hexosaminidase: AI2BBH_10150, AI2BBH_23470, AI2BBH_23540.
- 5-Dehydro-4-deoxy-D-glucuronate <=> (4S)-4,6-Dihydroxy-2,5-dioxohexanoate (R04383, EC 5.3.1.17). Catalysed by 4-deoxy-L-threo-5-hexosulose-uronate ketol-isomerase: kduI1 (AI2BBH_05640), kduI2 (AI2BBH_10750).
- 4-Deoxy-L-threo-hex-4-enopyranuronate <=> 5-Dehydro-4-deoxy-D-glucuronate (R13196, EC 4.2.99.25). Catalysed by unsaturated pyranuronate lyase: AI2BBH_05650.
- Cardiolipin <=> Phosphatidylglycerol. 2 Phosphatidylglycerol <=> Cardiolipin + Glycerol (R07390, EC 2.7.8.-). Catalysed by cardiolipin synthase A/B: AI2BBH_16560.
- D-Glucose 6-phosphate <=> D-Glucose. ATP + D-Glucose <=> ADP + D-Glucose 6-phosphate (R00299, EC 2.7.1.2). Catalysed by glucokinase: AI2BBH_09610, AI2BBH_18360.
- D-Glucose 6-phosphate <=> D-Fructose 6-phosphate (R00771, EC 5.3.1.9). Catalysed by glucose-6-phosphate isomerase: pgi.
- Lactosylceramide <=> Glucosylceramide. Lactosylceramide + H2O <=> Glucosylceramide + D-Galactose (R03355, EC 3.2.1.23). Catalysed by beta-galactosidase: AI2BBH_01160, AI2BBH_06080, AI2BBH_15140, AI2BBH_16580.
- Lactosylceramide sulfate <=> Gangliotriaosylceramide-II3 sulfate. Gangliotriaosylceramide-II3 sulfate + H2O <=> Lactosylceramide sulfate + N-Acetyl-D-galactosamine (R12963, EC 3.2.1.52). Catalysed by hexosaminidase: AI2BBH_10150, AI2BBH_23470, AI2BBH_23540.
- Cys-Gly <=> Glycine + L-Cysteine. Cys-Gly + H2O <=> L-Cysteine + Glycine (R00899, EC 3.4.11.2, 3.4.13.-). Catalysed by aminopeptidase N: AI2BBH_17330; dipeptidase D: AI2BBH_00850, AI2BBH_16510.
- R-S-Cysteinylglycine <=> S-Substituted L-cysteine. R-S-Cysteinylglycine + H2O <=> S-Substituted L-cysteine + Glycine (R04951, EC 3.4.11.2, 3.4.13.-). Catalysed by aminopeptidase N: AI2BBH_17330; dipeptidase D: AI2BBH_00850, AI2BBH_16510.
- L-Fucose <=> L-Fuculose (R03163, EC 5.3.1.25, 5.3.1.3). Catalysed by L-fucose/D-arabinose isomerase: fucI (AI2BBH_05160).
- L-Fuculose 1-phosphate <=> Glycerone phosphate. L-Fuculose 1-phosphate <=> Glycerone phosphate + (S)-Lactaldehyde (R02262, EC 4.1.2.17). Catalysed by L-fuculose-phosphate aldolase: fucA.
- Nitroalkane <=> Nitrite. Ethylnitronate + Oxygen + Reduced FMN <=> Acetaldehyde + Nitrite + FMN + H2O (R00025, EC 1.13.12.16). Catalysed by nitronate monooxygenase: AI2BBH_01290, AI2BBH_03370.
- 4-Hydroxy-2-oxoglutarate <=> Glyoxylate. 4-Hydroxy-2-oxoglutarate <=> Pyruvate + Glyoxylate (R00470, EC 4.1.3.42). Catalysed by 2-dehydro-3-deoxyphosphogluconate aldolase / (4S)-4-hydroxy-2-oxoglutarate aldolase: AI2BBH_10730.
- L-Asparagine <=> L-Aspartate. ATP + L-Aspartate + Ammonia <=> AMP + Diphosphate + L-Asparagine (R00483, EC 6.3.1.1). Catalysed by aspartate--ammonia ligase: asnA (AI2BBH_11830).
- L-Asparagine <=> L-Aspartate. L-Asparagine + H2O <=> L-Aspartate + Ammonia (R00485, EC 3.5.1.1). Catalysed by L-asparaginase: AI2BBH_07140.
- L-Asparagine <=> L-Aspartate. ATP + L-Aspartate + L-Glutamine + H2O <=> AMP + Diphosphate + L-Asparagine + L-Glutamate (R00578, EC 6.3.5.4). Catalysed by asparagine synthase (glutamine-hydrolysing): AI2BBH_17110.
- ITP <=> IMP. ITP + H2O <=> IMP + Diphosphate (R00720, EC 3.6.1.66). Catalysed by XTP/dITP diphosphohydrolase: AI2BBH_08120.
- Ethanol <=> Acetaldehyde. Ethanol + NAD+ <=> Acetaldehyde + NADH + H+ (R00754, EC 1.1.1.1). Catalysed by alcohol dehydrogenase: AI2BBH_18150.
- Dolichyl phosphate D-mannose <=> GDP-mannose + Dolichyl phosphate. GDP-mannose + Dolichyl phosphate <=> GDP + Dolichyl phosphate D-mannose (R01009, EC 2.4.1.83). Catalysed by dolichol-phosphate mannosyltransferase: AI2BBH_02930.
- D-Ribose <=> D-Ribose 5-phosphate. ATP + D-Ribose <=> ADP + D-Ribose 5-phosphate (R01051, EC 2.7.1.15). Catalysed by ribokinase: rbsK (AI2BBH_09940).
- Butanoylphosphate <=> Butanoyl-CoA. Butanoyl-CoA + Orthophosphate <=> CoA + Butanoylphosphate (R01174, EC 2.3.1.19). Catalysed by phosphate butyryltransferase: ptb (AI2BBH_21760).
- O-Acetyl-L-homoserine <=> L-Homocysteine. O-Acetyl-L-homoserine + Hydrogen sulfide <=> L-Homocysteine + Acetate (R01287, EC 2.5.1.49). Catalysed by O-acetylhomoserine (thiol)-lyase: AI2BBH_04890, cysD.
- 2-Oxosuccinamate <=> Oxaloacetate. 2-Oxosuccinamate + H2O <=> Oxaloacetate + Ammonia (R00348, EC 3.5.1.3). Catalysed by omega-amidase: AI2BBH_18650.
- Acyl-[acyl-carrier protein] <=> trans-2,3-Dehydroacyl-[acyl-carrier protein]. Acyl-[acyl-carrier protein] + NADP+ <=> trans-2,3-Dehydroacyl-[acyl-carrier protein] + NADPH + H+ (R01404, EC 1.3.1.10). Catalysed by enoyl-[acyl-carrier protein] reductase I: AI2BBH_03860.
- 1,4-beta-D-Xylan <=> D-Xylose. D-Xylose + 1,4-beta-D-Xylan <=> 1,4-beta-D-Xylan + H2O (R01433, EC 3.2.1.37). Catalysed by xylan 1,4-beta-xylosidase: xynB2 (AI2BBH_07110).
- D-Xylose <=> D-Xylulose (R01432, EC 5.3.1.5). Catalysed by xylose isomerase: xylA.
- Cob(I)alamin <=> Cobamide coenzyme. ATP + Cob(I)alamin <=> Triphosphate + Cobamide coenzyme (R01492, EC 2.5.1.17). Catalysed by cob(I)alamin adenosyltransferase: AI2BBH_20410; cob(I)alamin adenosyltransferase: AI2BBH_07180.
- Deoxycytidine <=> dCMP. dCMP + H2O <=> Deoxycytidine + Orthophosphate (R01664, EC 3.1.3.5). Catalysed by 5'/3'-nucleotidase: surE; 5'-nucleotidase / UDP-sugar diphosphatase: AI2BBH_12490.
- Deoxycytidine <=> dCMP. ATP + Deoxycytidine <=> ADP + dCMP (R01666, EC 2.7.1.74). Catalysed by deoxyadenosine/deoxycytidine kinase: AI2BBH_08870.
- Butanoylphosphate <=> Butanoic acid. ATP + Butanoic acid <=> ADP + Butanoylphosphate (R01688, EC 2.7.2.7). Catalysed by butyrate kinase: buk1 (AI2BBH_21750).
- Pyridoxal <=> Pyridoxamine. Pyridoxamine + H2O + Oxygen <=> Pyridoxal + Ammonia + Hydrogen peroxide (R01710, EC 1.4.3.5). Catalysed by pyridoxamine 5'-phosphate oxidase: pdxH.
- Pyridoxal <=> Pyridoxine. Pyridoxine + Oxygen <=> Pyridoxal + Hydrogen peroxide (R01711, EC 1.4.3.5). Catalysed by pyridoxamine 5'-phosphate oxidase: pdxH.
- (R)-S-Lactoylglutathione <=> (R)-Lactate. (R)-S-Lactoylglutathione + H2O <=> Glutathione + (R)-Lactate (R01736, EC 3.1.2.6). Catalysed by hydroxyacylglutathione hydrolase: ycbL (AI2BBH_00770).
- O-Acetyl-L-homoserine <=> L-Homoserine. Acetyl-CoA + L-Homoserine <=> CoA + O-Acetyl-L-homoserine (R01776, EC 2.3.1.31). Catalysed by homoserine O-acetyltransferase/O-succinyltransferase: metX.
- O-Acetyl-L-homoserine <=> L-Homocysteine. O-Acetyl-L-homoserine + Thiosulfate + Thioredoxin + H+ <=> L-Homocysteine + Sulfite + Thioredoxin disulfide + Acetate (R02026). Catalysed by O-acetylhomoserine (thiol)-lyase: AI2BBH_04890, cysD.
- Imidazole-4-acetaldehyde <=> Imidazole-4-acetate. Imidazole-4-acetaldehyde + NAD+ + H2O <=> Imidazole-4-acetate + NADH + H+ (R04065, EC 1.2.1.3). Catalysed by aldehyde dehydrogenase (NAD+): ywdH.
- Propane-1,2-diol <=> (S)-Lactaldehyde. Propane-1,2-diol + NAD+ <=> (S)-Lactaldehyde + NADH + H+ (R02257, EC 1.1.1.77). Catalysed by lactaldehyde reductase: AI2BBH_18140.
- Arachidonate <=> Phosphatidylcholine. Phosphatidylcholine + H2O <=> 1-Acyl-sn-glycero-3-phosphocholine + Arachidonate (R01317, EC 3.1.1.4). Catalysed by phospholipase A1/A2: pldA.
- Nicotinamide-beta-riboside <=> Nicotinamide. Nicotinamide-beta-riboside + Orthophosphate <=> Nicotinamide + alpha-D-Ribose 1-phosphate (R02294, EC 2.4.2.1). Catalysed by purine-nucleoside phosphorylase: AI2BBH_09100.
- Nicotinamide-beta-riboside <=> Nicotinamide D-ribonucleotide. Nicotinamide D-ribonucleotide + H2O <=> Nicotinamide-beta-riboside + Orthophosphate (R02323, EC 3.1.3.5). Catalysed by 5'/3'-nucleotidase: surE; 5'-nucleotidase / UDP-sugar diphosphatase: AI2BBH_12490.
- Nicotinamide D-ribonucleotide <=> NAD+. NAD+ + H2O <=> AMP + Nicotinamide D-ribonucleotide (R00103, EC 3.6.1.22). Catalysed by NAD+ diphosphatase: AI2BBH_16680.
- Nicotinamide D-ribonucleotide <=> NAD+. ATP + Nicotinamide D-ribonucleotide <=> Diphosphate + NAD+ (R00137, EC 2.7.7.18). Catalysed by nicotinate-nucleotide adenylyltransferase: nadD.
- L-Rhamnose <=> L-Rhamnulose (R02437, EC 5.3.1.14). Catalysed by L-rhamnose isomerase: rhaA (AI2BBH_15770).
- L-Rhamnulose <=> L-Rhamnulose 1-phosphate. ATP + L-Rhamnulose <=> ADP + L-Rhamnulose 1-phosphate (R03014, EC 2.7.1.5). Catalysed by rhamnulokinase: rhaB.
- Deoxycytidine <=> Deoxyuridine. Deoxycytidine + H2O <=> Deoxyuridine + Ammonia (R02485, EC 3.5.4.5). Catalysed by cytidine deaminase: AI2BBH_00720.
- Deoxyuridine <=> dUMP. dUMP + H2O <=> Deoxyuridine + Orthophosphate (R02102, EC 3.1.3.5). Catalysed by 5'/3'-nucleotidase: surE; 5'-nucleotidase / UDP-sugar diphosphatase: AI2BBH_12490.
- Deoxyuridine <=> Uracil. Deoxyuridine + Orthophosphate <=> Uracil + 2-Deoxy-D-ribose 1-phosphate (R02484, EC 2.4.2.3, 2.4.2.1). Catalysed by uridine phosphorylase: AI2BBH_01040; purine-nucleoside phosphorylase: AI2BBH_09100.
- (R)-S-Lactoylglutathione <=> Methylglyoxal. (R)-S-Lactoylglutathione <=> Glutathione + Methylglyoxal (R02530, EC 4.4.1.5). Catalysed by lactoylglutathione lyase: AI2BBH_23640.
- beta-D-Fructose 6-phosphate <=> alpha-D-Glucose 6-phosphate. alpha-D-Glucose 6-phosphate <=> beta-D-Fructose 6-phosphate (R02740, EC 5.3.1.9). Catalysed by glucose-6-phosphate isomerase: pgi.
- 2-Deoxy-D-ribose 5-phosphate <=> D-Glyceraldehyde 3-phosphate. 2-Deoxy-D-ribose 5-phosphate <=> D-Glyceraldehyde 3-phosphate + Acetaldehyde (R01066, EC 4.1.2.4). Catalysed by deoxyribose-phosphate aldolase: AI2BBH_07010.
- 2-Deoxy-D-ribose 5-phosphate <=> Deoxyribose. 2-Deoxy-D-ribose 5-phosphate + ADP <=> Deoxyribose + ATP (R02750, EC 2.7.1.15). Catalysed by ribokinase: rbsK.
- 3-Oxoacyl-[acyl-carrier protein] <=> (3R)-3-Hydroxyacyl-[acyl-carrier protein]. (3R)-3-Hydroxyacyl-[acyl-carrier protein] + NADP+ <=> 3-Oxoacyl-[acyl-carrier protein] + NADPH + H+ (R02767, EC 1.1.1.100). Catalysed by 3-oxoacyl-[acyl-carrier protein] reductase: AI2BBH_21900.
- (3R)-3-Hydroxyacyl-[acyl-carrier protein] <=> trans-2,3-Dehydroacyl-[acyl-carrier protein]. (3R)-3-Hydroxyacyl-[acyl-carrier protein] <=> trans-2,3-Dehydroacyl-[acyl-carrier protein] + H2O (R10208, EC 4.2.1.59). Catalysed by UDP-3-O-[3-hydroxymyristoyl] N-acetylglucosamine deacetylase / 3-hydroxyacyl-[acyl-carrier-protein] dehydratase: fabZ.
- UDP-N-acetylmuramoyl-L-alanine <=> UDP-N-acetylmuramoyl-L-alanyl-D-glutamate. ATP + UDP-N-acetylmuramoyl-L-alanine + D-Glutamate <=> ADP + Orthophosphate + UDP-N-acetylmuramoyl-L-alanyl-D-glutamate (R02783, EC 6.3.2.9). Catalysed by UDP-N-acetylmuramoylalanine--D-glutamate ligase: murD (AI2BBH_03950).
- UDP-N-acetylmuramoyl-L-alanyl-gamma-D-glutamyl-L-lysine <=> UDPMurNAc(oyl-L-Ala-D-gamma-Glu-L-Lys-D-Ala-D-Ala). ATP + UDP-N-acetylmuramoyl-L-alanyl-gamma-D-glutamyl-L-lysine + D-Alanyl-D-alanine <=> ADP + Orthophosphate + UDPMurNAc(oyl-L-Ala-D-gamma-Glu-L-Lys-D-Ala-D-Ala) (R04573, EC 6.3.2.10). Catalysed by Alr-MurF fusion protein: mur_alr; UDP-N-acetylmuramoyl-tripeptide--D-alanyl-D-alanine ligase: murF.
- UDPMurNAc(oyl-L-Ala-D-gamma-Glu-L-Lys-D-Ala-D-Ala) <=> MurAc(oyl-L-Ala-D-gamma-Glu-L-Lys-D-Ala-D-Ala)-diphospho-undecaprenol. UDPMurNAc(oyl-L-Ala-D-gamma-Glu-L-Lys-D-Ala-D-Ala) + di-trans,poly-cis-Undecaprenyl phosphate <=> UMP + MurAc(oyl-L-Ala-D-gamma-Glu-L-Lys-D-Ala-D-Ala)-diphospho-undecaprenol (R05629, EC 2.7.8.13). Catalysed by phospho-N-acetylmuramoyl-pentapeptide-transferase: mraY.
- MurAc(oyl-L-Ala-D-gamma-Glu-L-Lys-D-Ala-D-Ala)-diphospho-undecaprenol <=> Undecaprenyl-diphospho-N-acetylmuramoyl-(N-acetylglucosamine)-L-alanyl-gamma-D-glutamyl-L-lysyl-D-alanyl-D-alanine. MurAc(oyl-L-Ala-D-gamma-Glu-L-Lys-D-Ala-D-Ala)-diphospho-undecaprenol + UDP-N-acetyl-alpha-D-glucosamine <=> Undecaprenyl-diphospho-N-acetylmuramoyl-(N-acetylglucosamine)-L-alanyl-gamma-D-glutamyl-L-lysyl-D-alanyl-D-alanine + UDP (R05662, EC 2.4.1.227). Catalysed by UDP-N-acetylglucosamine--N-acetylmuramyl-(pentapeptide) pyrophosphoryl-undecaprenol N-acetylglucosamine transferase: murG.
- XTP <=> Xanthosine 5'-phosphate. XTP + H2O <=> Xanthosine 5'-phosphate + Diphosphate (R02720, EC 3.6.1.66). Catalysed by XTP/dITP diphosphohydrolase: AI2BBH_08120.
- Pantetheine <=> Pantetheine 4'-phosphate. ATP + Pantetheine <=> ADP + Pantetheine 4'-phosphate (R02971, EC 2.7.1.33). Catalysed by type III pantothenate kinase: coaX.
- UDP-N-acetylmuramoyl-L-alanine <=> UDP-N-acetylmuramate. ATP + UDP-N-acetylmuramate + L-Alanine <=> ADP + Orthophosphate + UDP-N-acetylmuramoyl-L-alanine (R03193, EC 6.3.2.8). Catalysed by UDP-N-acetylmuramate--alanine ligase: AI2BBH_03920.
- 4-Trimethylammoniobutanal <=> 4-Trimethylammoniobutanoate. 4-Trimethylammoniobutanal + NAD+ + H2O <=> 4-Trimethylammoniobutanoate + NADH + H+ (R03283, EC 1.2.1.3). Catalysed by aldehyde dehydrogenase (NAD+): ywdH.
- 2-Carboxy-2,5-dihydro-5-oxofuran-2-acetate <=> 2-Oxo-2,3-dihydrofuran-5-acetate. 2-Carboxy-2,5-dihydro-5-oxofuran-2-acetate <=> 2-Oxo-2,3-dihydrofuran-5-acetate + CO2 (R03470, EC 4.1.1.44). Catalysed by 4-carboxymuconolactone decarboxylase: AI2BBH_09880.
- 3'-AMP <=> Adenosine. 3'-AMP + H2O <=> Adenosine + Orthophosphate (R01562, EC 3.1.3.6). Catalysed by 5'/3'-nucleotidase: surE.
- 3'-UMP <=> Uridine. 3'-UMP + H2O <=> Uridine + Orthophosphate (R01877, EC 3.1.3.6). Catalysed by 5'/3'-nucleotidase: surE.
- Carbamate <=> Carbamoyl phosphate. ATP + Carbamate <=> ADP + Carbamoyl phosphate (R01395, EC 6.3.5.5). Catalysed by carbamoyl-phosphate synthase large subunit: AI2BBH_03420, AI2BBH_23110; carbamoyl-phosphate synthase small subunit: carA.
- D-Allose 6-phosphate <=> D-Allulose 6-phosphate (R09030, EC 5.3.1.6). Catalysed by ribose 5-phosphate isomerase B: AI2BBH_03650.
- L-Selenocysteine <=> L-Alanine + Hydrogen selenide. L-Selenocysteine + Reduced acceptor <=> Hydrogen selenide + L-Alanine + Acceptor (R03599, EC 4.4.1.16). Catalysed by cysteine desulfurase / selenocysteine lyase: AI2BBH_02320.
- Linoleate <=> Phosphatidylcholine. Phosphatidylcholine + H2O <=> 1-Acyl-sn-glycero-3-phosphocholine + Linoleate (R07064, EC 3.1.1.4). Catalysed by phospholipase A1/A2: pldA.
- Glutaminyl-tRNA <=> L-Glutamine. ATP + L-Glutamine + tRNA(Gln) <=> AMP + Diphosphate + Glutaminyl-tRNA (R03652, EC 6.1.1.18). Catalysed by glutaminyl-tRNA synthetase: glnS (AI2BBH_09040).
- 3'-CMP <=> Cytidine. 3'-CMP + H2O <=> Cytidine + Orthophosphate (R02370, EC 3.1.3.6). Catalysed by 5'/3'-nucleotidase: surE.
- Globoside <=> alpha-D-Galactosyl-(1->4)-beta-D-galactosyl-(1->4)-beta-D-glucosyl-(1<->1)-ceramide. alpha-D-Galactosyl-(1->4)-beta-D-galactosyl-(1->4)-beta-D-glucosyl-(1<->1)-ceramide + N-Acetyl-D-galactosamine <=> Globoside + H2O (R04184, EC 3.2.1.52). Catalysed by hexosaminidase: AI2BBH_10150, AI2BBH_23470, AI2BBH_23540.
- alpha-D-Galactosyl-(1->4)-beta-D-galactosyl-(1->4)-beta-D-glucosyl-(1<->1)-ceramide <=> Lactosylceramide. alpha-D-Galactosyl-(1->4)-beta-D-galactosyl-(1->4)-beta-D-glucosyl-(1<->1)-ceramide + H2O <=> D-Galactose + Lactosylceramide (R03618, EC 3.2.1.22). Catalysed by alpha-galactosidase: AI2BBH_01390, AI2BBH_03470, AI2BBH_23790.
- N-Acetyl-D-galactosaminyl-(N-acetylneuraminyl)-D-galactosyl-D-glucosylceramide <=> GM3. N-Acetyl-D-galactosaminyl-(N-acetylneuraminyl)-D-galactosyl-D-glucosylceramide + H2O <=> GM3 + N-Acetyl-D-galactosamine (R04586, EC 3.2.1.52). Catalysed by hexosaminidase: AI2BBH_10150, AI2BBH_23470, AI2BBH_23540.
- 5-Hydroxyindoleacetaldehyde <=> 5-Hydroxyindoleacetate. 5-Hydroxyindoleacetaldehyde + NAD+ + H2O <=> 5-Hydroxyindoleacetate + H+ + NADH (R04903, EC 1.2.1.3). Catalysed by aldehyde dehydrogenase (NAD+): ywdH.
- L-Selenocystathionine <=> Selenohomocysteine. L-Selenocystathionine + H2O <=> Selenohomocysteine + Ammonia + Pyruvate (R04941, EC 4.4.1.13). Catalysed by cysteine-S-conjugate beta-lyase: AI2BBH_10240.
- Selenohomocysteine <=> L-Selenomethionine. Selenohomocysteine + 5-Methyltetrahydropteroyltri-L-glutamate <=> L-Selenomethionine + Tetrahydropteroyltri-L-glutamate (R09365, EC 2.1.1.13). Catalysed by 5-methyltetrahydrofolate--homocysteine methyltransferase: metH.
- L-Selenomethionine <=> Selenomethionyl-tRNA(Met). ATP + L-Selenomethionine + tRNA(Met) <=> AMP + Diphosphate + Selenomethionyl-tRNA(Met) (R04773, EC 6.1.1.10). Catalysed by methionyl-tRNA synthetase: metG (AI2BBH_08180).
- GA2 <=> Lactosylceramide. GA2 + H2O <=> Lactosylceramide + N-Acetyl-D-galactosamine (R03492, EC 3.2.1.52). Catalysed by hexosaminidase: AI2BBH_10150, AI2BBH_23470, AI2BBH_23540.
- Guanosine 3'-phosphate <=> Guanosine. Guanosine 3'-phosphate + H2O <=> Guanosine + Orthophosphate (R02148, EC 3.1.3.6). Catalysed by 5'/3'-nucleotidase: surE.
- trans-3-Chloroacrylic acid <=> trans-3-Chloroallyl aldehyde. trans-3-Chloroallyl aldehyde + H2O <=> trans-3-Chloroacrylic acid + 2 H+ (R05237, EC 1.2.1.3). Catalysed by aldehyde dehydrogenase (NAD+): ywdH.
- trans-3-Chloroallyl aldehyde <=> trans-3-Chloro-2-propene-1-ol. trans-3-Chloro-2-propene-1-ol + NAD+ <=> trans-3-Chloroallyl aldehyde + NADH + H+ (R05233, EC 1.1.1.1). Catalysed by alcohol dehydrogenase: AI2BBH_18150.
- cis-3-Chloroacrylic acid <=> cis-3-Chloroallyl aldehyde. cis-3-Chloroallyl aldehyde + H2O <=> cis-3-Chloroacrylic acid + 2 H+ (R05238, EC 1.2.1.3). Catalysed by aldehyde dehydrogenase (NAD+): ywdH.
- cis-3-Chloroallyl aldehyde <=> cis-3-Chloro-2-propene-1-ol. cis-3-Chloro-2-propene-1-ol + NAD+ <=> cis-3-Chloroallyl aldehyde + NADH + H+ (R05234, EC 1.1.1.1). Catalysed by alcohol dehydrogenase: AI2BBH_18150.
- Chloroacetic acid <=> Chloroacetaldehyde. Chloroacetaldehyde + NAD+ + H2O <=> Chloroacetic acid + NADH + H+ (R05286, EC 1.2.1.3). Catalysed by aldehyde dehydrogenase (NAD+): ywdH.
- Sorbitol 6-phosphate <=> Sorbose 1-phosphate. Sorbitol 6-phosphate + NADP+ <=> Sorbose 1-phosphate + NADPH + H+ (R03234, EC 1.1.1.-). Catalysed by L-sorbose 1-phosphate reductase: AI2BBH_15820.
- L-Allothreonine <=> Glycine. L-Allothreonine <=> Glycine + Acetaldehyde (R06171, EC 4.1.2.48). Catalysed by threonine aldolase: AI2BBH_10820.
- 1-(1-Alkenyl)-sn-glycero-3-phosphoethanolamine <=> O-1-Alk-1-enyl-2-acyl-sn-glycero-3-phosphoethanolamine. O-1-Alk-1-enyl-2-acyl-sn-glycero-3-phosphoethanolamine + H2O <=> 1-(1-Alkenyl)-sn-glycero-3-phosphoethanolamine + Carboxylate (R07379, EC 3.1.1.4). Catalysed by phospholipase A1/A2: pldA.
- (R)-Lipoate <=> Lipoyl-AMP. ATP + (R)-Lipoate <=> Diphosphate + Lipoyl-AMP (R07770, EC 6.3.1.20). Catalysed by lipoate---protein ligase: AI2BBH_15800.
- 1D-chiro-Inositol <=> 1-Keto-D-chiro-inositol. 1D-chiro-Inositol + NAD+ <=> 1-Keto-D-chiro-inositol + NADH + H+ (R09951, EC 1.1.1.369). Catalysed by myo-inositol 2-dehydrogenase / D-chiro-inositol 1-dehydrogenase: AI2BBH_10660, AI2BBH_19170.
- Linamarin <=> Acetone cyanohydrin. Linamarin + H2O <=> Acetone cyanohydrin + beta-D-Glucose (R10040, EC 3.2.1.21). Catalysed by beta-glucosidase: AI2BBH_04740, AI2BBH_16020.
- L-Allothreonine <=> L-2-Amino-3-oxobutanoic acid. L-Allothreonine + NADP+ <=> L-2-Amino-3-oxobutanoic acid + NADPH + H+ (R10851, EC 1.1.1.381). Catalysed by 3-hydroxy acid dehydrogenase / malonic semialdehyde reductase: AI2BBH_15110.
- (S)-2-Aminobutanoate <=> 2-Oxobutanoate. (S)-2-Aminobutanoate + 2-Oxoglutarate <=> 2-Oxobutanoate + L-Glutamate (R10991, EC 2.6.1.42). Catalysed by branched-chain amino acid aminotransferase: AI2BBH_08170.
- (R)-Lipoate <=> Enzyme N6-(lipoyl)lysine. ATP + (R)-Lipoate + [Lipoyl-carrier protein]-L-lysine <=> Protein N6-(lipoyl)lysine + AMP + Diphosphate (R11143, EC 6.3.1.20). Catalysed by lipoate---protein ligase: AI2BBH_15800.
- H. pylori KDO2-lipid IVA <=> Stearoyl-KDO2-lipid IVA. Octadecanoyl-[acyl-carrier protein] + H. pylori KDO2-lipid IVA <=> Stearoyl-KDO2-lipid IVA + Acyl-carrier protein (R12193, EC 2.3.1.-). Catalysed by Kdo2-lipid IVA lauroyltransferase/acyltransferase: AI2BBH_01090.
- Acyl-[acyl-carrier protein] <=> Acyl phosphate. Acyl-[acyl-carrier protein] + Orthophosphate <=> Acyl phosphate + Acyl-carrier protein (R12240, EC 2.3.1.274). Catalysed by phosphate acyltransferase: plsX (AI2BBH_19100).
- (R)-Lipoate <=> Lipoylprotein. ATP + (R)-Lipoate + Glycine cleavage system H <=> Lipoylprotein + AMP + Diphosphate (R12433, EC 6.3.1.20). Catalysed by lipoate---protein ligase: AI2BBH_15800.
- Dihydrolipoate <=> Dihydrolipoyl-AMP. ATP + Dihydrolipoate <=> Dihydrolipoyl-AMP + Diphosphate (R12434). Catalysed by lipoate---protein ligase: AI2BBH_15800.
- Daidzin <=> Daidzein. Daidzin + H2O <=> Daidzein + beta-D-Glucose (R13051, EC 3.2.1.21). Catalysed by beta-glucosidase: AI2BBH_04740, AI2BBH_16020.
- Acyl-[acyl-carrier protein] + Malonyl-[acyl-carrier protein] <=> 3-Oxoacyl-[acyl-carrier protein] + CO2 + Acyl-carrier protein (R02768, EC 2.3.1.179). Catalysed by 3-oxoacyl-[acyl-carrier-protein] synthase II: fabF.

Other genes on the map
- atpB (AI2BBH_04960): ATP synthase subunit a [K02108]
- atpF (AI2BBH_04980): ATP synthase subunit b [K02109]
- atpE (AI2BBH_04970): ATP synthase subunit c [K02110]
- atpA (AI2BBH_05000): ATP synthase subunit alpha [K02111; EC 7.1.2.2, 7.2.2.1]
- atpD (AI2BBH_04930): ATP synthase subunit beta [K02112; EC 7.1.2.2, 7.2.2.1]
- atpH (AI2BBH_04990): ATP synthase subunit delta [K02113]
- AI2BBH_04940: hypothetical protein [K02114]
- atpG (AI2BBH_05010): ATP synthase gamma chain [K02115]
- AI2BBH_22520: hypothetical protein [K02121]
- nagB_1 (AI2BBH_12080): glucosamine-6-phosphate deaminase [K02564; EC 3.5.99.6]
- nagB_2 (AI2BBH_20160): glucosamine-6-phosphate deaminase [K02564; EC 3.5.99.6]
- AI2BBH_20170: putative glucosamine-6-phosphate deaminase-like protein [K02564; EC 3.5.99.6]
- AI2BBH_P330: hypothetical protein [K02698]
- AI2BBH_04030: penicillin-binding protein [K03587; EC 3.4.16.4]
- mtgA (AI2BBH_08940): monofunctional biosynthetic peptidoglycan transglycosylase [K03814; EC 2.4.99.28]
- AI2BBH_21960: NADH dehydrogenase [K03885; EC 1.6.5.9]
- AI2BBH_09160: penicillin-binding protein 1A [K05366; EC 2.4.99.28, 3.4.16.4]
- AI2BBH_16460: penicillin-binding protein 2 [K05515; EC 3.4.16.4]
- AI2BBH_23480: hypothetical protein [K21469; EC 3.4.16.4]

Name of this pathway: Metabolic pathways - Alistipes indistinctus
KEGG pathway ait01100

Modules complete in this genome
- Lysine biosynthesis, DAP dehydrogenase pathway, aspartate => lysine (M00526)
- Lysine biosynthesis, DAP aminotransferase pathway, aspartate => lysine (M00527)
- Valine/isoleucine biosynthesis, pyruvate => valine / 2-oxobutanoate => isoleucine (M00019)
- Cysteine biosynthesis, serine => cysteine (M00021)
- Tryptophan biosynthesis, chorismate => tryptophan (M00023)
- Tetrahydrofolate biosynthesis, GTP => THF (M00126)
- Histidine biosynthesis, PRPP => histidine (M00026)
- De novo pyrimidine biosynthesis, glutamine (+ PRPP) => UMP (M00051)
- beta-Oxidation, acyl-CoA synthesis (M00086)
- CMP-KDO biosynthesis, ribulose-5P => CMP-KDO (M00063)
- Citrate cycle, first carbon oxidation, oxaloacetate => 2-oxoglutarate (M00010)
- Glycolysis, core module involving three-carbon compounds (M00002)
- PRPP biosynthesis, ribose-5P => PRPP (M00005)
- Pentose phosphate pathway, oxidative phase, glucose-6P => ribulose-5P (M00006)
- Glycolysis (Embden-Meyerhof pathway), glucose => pyruvate (M00001)
- NAD biosynthesis, aspartate => quinolinate => NAD (M00115)
- Proline biosynthesis, glutamate => proline (M00015)
- Threonine biosynthesis, aspartate => homoserine => threonine (M00018)
- Coenzyme A biosynthesis, pantothenate => CoA (M00120)
- Biotin biosynthesis, pimeloyl-ACP/CoA => biotin (M00123)
- Isoleucine biosynthesis, pyruvate => 2-oxobutanoate (M00535)
- Glycine cleavage system (M00621)
- F-type ATPase, prokaryotes and chloroplasts (M00157)
- Phosphate acetyltransferase-acetate kinase pathway, acetyl-CoA => acetate (M00579)
- Leucine biosynthesis, 2-oxoisovalerate => 2-oxoisocaproate (M00432)
- Fatty acid biosynthesis, elongation (M00083)
- Pyruvate oxidation, pyruvate => acetyl-CoA (M00307)
- Phosphatidylethanolamine (PE) biosynthesis, PA => PS => PE (M00093)
- CAM (Crassulacean acid metabolism), light (M00169)
- Arginine biosynthesis, ornithine => arginine (M00844)
- dTDP-L-Rha biosynthesis, Glc-1P => dTDP-L-Rha (M00793)
- Lipoic acid biosynthesis, plants and bacteria, octanoyl-ACP => dihydrolipoyl-E2/H (M00881)
- Menaquinone biosynthesis, futalosine pathway (M00930)
- GDP-DDmanHep biosynthesis, sedoheptulose-7P => GDP-DDmanHep (M01028)
- UDP-GlcA/GalA biosynthesis, UDP-Glc => UDP-GlcA => UDP-GalA (M00999)
- UDP-Galf biosynthesis, UDP-Glc => UDP-Galf (M01004)
- GDP-L-Fuc biosynthesis, L-Fuc => GDP-L-Fuc (M01001)
- GDP-Man biosynthesis, Fru-6P => GDP-Man (M01000)

Related pathways
- Glycolysis / Gluconeogenesis; Citrate cycle (TCA cycle); Pentose phosphate pathway; Pentose and glucuronate interconversions; Fructose and mannose metabolism; Galactose metabolism; Ascorbate and aldarate metabolism; Fatty acid biosynthesis; Fatty acid degradation; Secondary bile acid biosynthesis; Ubiquinone and other terpenoid-quinone biosynthesis; Oxidative phosphorylation; Arginine biosynthesis; Purine metabolism; Pyrimidine metabolism; Alanine, aspartate and glutamate metabolism; Glycine, serine and threonine metabolism; Monobactam biosynthesis; Cysteine and methionine metabolism; Valine, leucine and isoleucine degradation; Valine, leucine and isoleucine biosynthesis; Lysine biosynthesis; Lysine degradation; Arginine and proline metabolism; Carbapenem biosynthesis; Histidine metabolism; Tyrosine metabolism; Phenylalanine metabolism; Benzoate degradation; Tryptophan metabolism; Phenylalanine, tyrosine and tryptophan biosynthesis; Novobiocin biosynthesis; beta-Alanine metabolism; Taurine and hypotaurine metabolism; Selenocompound metabolism; Cyanoamino acid metabolism; D-Amino acid metabolism; Glutathione metabolism; Starch and sucrose metabolism; Other glycan degradation; Amino sugar and nucleotide sugar metabolism; Streptomycin biosynthesis; Polyketide sugar unit biosynthesis; Acarbose and validamycin biosynthesis; Lipopolysaccharide biosynthesis; O-Antigen nucleotide sugar biosynthesis; O-Antigen repeat unit biosynthesis; Exopolysaccharide biosynthesis; Peptidoglycan biosynthesis; Teichoic acid biosynthesis; Glycerolipid metabolism; Inositol phosphate metabolism; Glycerophospholipid metabolism; Ether lipid metabolism; alpha-Linolenic acid metabolism; Sphingolipid metabolism; Pyruvate metabolism; Chloroalkane and chloroalkene degradation; Naphthalene degradation; Glyoxylate and dicarboxylate metabolism; Propanoate metabolism; Butanoate metabolism; C5-Branched dibasic acid metabolism; One carbon pool by folate; Methane metabolism; Carbon fixation by Calvin cycle; Other carbon fixation pathways; Thiamine metabolism; Riboflavin metabolism; Vitamin B6 metabolism; Nicotinate and nicotinamide metabolism; Pantothenate and CoA biosynthesis; Biotin metabolism; Lipoic acid metabolism; Folate biosynthesis; Porphyrin metabolism; Terpenoid backbone biosynthesis; Nitrogen metabolism; Sulfur metabolism; Degradation of flavonoids; Biosynthesis of various plant secondary metabolites
